One subsystem of AGORA2 Escherichia coli DEC11A, a genome-scale metabolic model of Escherichia coli DEC11A, version 2.01: 13 reactions and 14 genes.

reaction | equation | compartment | EC | gene rule | PMID
adenylsuccinate lyase | N6-(1,2-Dicarboxyethyl)-AMP <-> AMP + Fumarate | cytosol | 4.3.2.2 | (BE91_RS17985 or WP_000423729.1) or (WP_000423729.1 or BE91_RS17985) | -
adenylosuccinate lyase | (S)-2-[5-Amino-1-(5-phospho-D-ribosyl)imidazole-4-carboxamido]succinate <-> 5-Amino-1-(5-Phospho-D-ribosyl)imidazole-4-carboxamide + Fumarate | cytosol | 4.3.2.2 | (BE91_RS17985 or WP_000423729.1) or (BE91_RS17985 or WP_000423729.1) | -
Phosphoribosylaminoimidazolecarboxamide Formyltransferase | 10-Formyltetrahydrofolate + 5-Amino-1-(5-Phospho-D-ribosyl)imidazole-4-carboxamide <-> 5-Formamido-1-(5-phospho-D-ribosyl)imidazole-4-carboxamide + 5,6,7,8-Tetrahydrofolate | cytosol | 2.1.2.3 | 868186.3.4625_12.peg | -
IMP Cyclohydrolase | Water + IMP <-> 5-Formamido-1-(5-phospho-D-ribosyl)imidazole-4-carboxamide | cytosol | 2.1.2.3, 3.5.4.10 | 868186.3.4625_12.peg | -
Glutamine Phosphoribosyldiphosphate Amidotransferase | L-glutamine + Water + 5-Phospho-alpha-D-ribose 1-diphosphate -> L-glutamate + Diphosphate + 5-Phospho-beta-D-ribosylamine | cytosol | 2.4.2.14 | 868186.3.2675.peg | -
phosphoribosylglycinamide synthetase | ATP + Glycine + 5-Phospho-beta-D-ribosylamine -> ADP + N1-(5-Phospho-D-ribosyl)glycinamide + proton + hydrogenphosphate | cytosol | 6.3.4.13 | 868186.3.4624.peg | -
phosphoribosylglycinamide formyltransferase, irreversible | 10-Formyltetrahydrofolate + N1-(5-Phospho-D-ribosyl)glycinamide -> N2-Formyl-N1-(5-phospho-D-ribosyl)glycinamide + proton + 5,6,7,8-Tetrahydrofolate | cytosol | 2.1.2.2 | 868186.3.2178_4.peg or 868186.3.2848_3.peg | -
Phosphoribosylformylglycinamidine Synthase | ATP + N2-Formyl-N1-(5-phospho-D-ribosyl)glycinamide + L-glutamine + Water -> ADP + 2-(Formamido)-N1-(5-phospho-D-ribosyl)acetamidine + L-glutamate + proton + hydrogenphosphate | cytosol | 6.3.5.3 | 868186.3.2933_5_6.peg or 868186.3.2933_5_6.peg | -
phosphoribosylaminoimidazole synthase | ATP + 2-(Formamido)-N1-(5-phospho-D-ribosyl)acetamidine -> ADP + 5-amino-1-(5-phospho-D-ribosyl)imidazole + 2 proton + hydrogenphosphate | cytosol | 6.3.3.1 | 868186.3.2847_8.peg | -
Phosphoribosylaminoimidazole carboxylase | 5-amino-1-(5-phospho-D-ribosyl)imidazole + ATP + Bicarbonate -> 5-amino-1-(5-phospho-D-ribosyl)imidazole-4-carboxylate + ADP + proton + hydrogenphosphate | cytosol | 4.1.1.21 | 868186.3.442_9.peg | -
phosphoribosylaminoimidazolesuccinocarboxamide synthase | 5-amino-1-(5-phospho-D-ribosyl)imidazole-4-carboxylate + L-aspartate + ATP -> (S)-2-[5-Amino-1-(5-phospho-D-ribosyl)imidazole-4-carboxamido]succinate + ADP + proton + hydrogenphosphate | cytosol | 6.3.2.6 | 868186.3.2819_10.peg | -
GAR transformylase-T | ATP + Formate + N1-(5-Phospho-D-ribosyl)glycinamide -> ADP + N2-Formyl-N1-(5-phospho-D-ribosyl)glycinamide + proton + hydrogenphosphate | cytosol | 2.1.2.- | WP_000173511.1 or BE91_RS14240 | -
Insosine Kinase | ATP + Inosine -> ADP + proton + IMP | cytosol | 2.7.1.73 | BE91_RS22265 | -

Subsystem: Purine synthesis